blankName (saracardoso/Metabolic_Models): Beta oxidation of unsaturated fatty acids (n-7) (mitochondrial)
Organism: Homo sapiens
17 reactions and 14 genes.

- (13Z)-eicosenoyl-CoA + FAD => FADH2 + trans,cis-2,13-eicosadienoyl-CoA in the mitochondria. MAR03240 (EC 1.3.8.7, 1.3.8.8, 1.3.8.9, 1.3.99.-), encoded by ACADVL or ACADL or ACADM or ACAD9.
- H2O + trans,cis-2,13-eicosadienoyl-CoA => 3(S)-hydroxy-13-cis-eicosenoyl-CoA in the mitochondria. MAR03241 (EC 4.2.1.17), encoded by HADHA and EHHADH and ECHS1.
- 3(S)-hydroxy-13-cis-eicosenoyl-CoA + NAD+ => 3-oxo-13-cis-eicosenoyl-CoA + H+ + NADH in the mitochondria. MAR03242 (EC 1.1.1.35, 1.1.1.211), encoded by HSD17B10 and HADHA and HADH.
- 3-oxo-13-cis-eicosenoyl-CoA + CoA => acetyl-CoA + cis-vaccenoyl-CoA in the mitochondria. MAR03243 (EC 2.3.1.16, 1.1.1.211), encoded by HADHA and HADHB and ACAA2.
- cis-vaccenoyl-CoA + FAD => FADH2 + trans,cis-octadeca-2,11-dienoyl-CoA in the mitochondria. MAR03244 (EC 1.3.8.7, 1.3.8.8, 1.3.8.9, 1.3.99.-), encoded by ACADVL or ACADL or ACADM or ACAD9.
- H2O + trans,cis-octadeca-2,11-dienoyl-CoA => (S)-3-hydroxy-11-cis-octadecenoyl-CoA in the mitochondria. MAR03245 (EC 4.2.1.17), encoded by HADHA and EHHADH and ECHS1.
- (S)-3-hydroxy-11-cis-octadecenoyl-CoA + NAD+ => 3-oxo-11-cis-octadecenoyl-CoA + H+ + NADH in the mitochondria. MAR03246 (EC 1.1.1.35, 1.1.1.211), encoded by HSD17B10 and HADHA and HADH.
- 3-oxo-11-cis-octadecenoyl-CoA + CoA => acetyl-CoA + palmitoleoyl-CoA in the mitochondria. MAR03247 (EC 2.3.1.16, 1.1.1.211), encoded by HADHA and HADHB and ACAA2.
- FAD + palmitoleoyl-CoA => FADH2 + trans,cis-hexadeca-2,9-dienoyl-CoA in the mitochondria. MAR03250 (EC 1.3.8.7, 1.3.8.8, 1.3.8.9, 1.3.99.-), encoded by ACADVL or ACADL or ACADM or ACAD9. PMID 1047780, 8973539, 11135616.
- H2O + trans,cis-hexadeca-2,9-dienoyl-CoA => (S)-3-hydroxypalmitoleoyl-CoA in the mitochondria. MAR03252 (EC 4.2.1.17), encoded by HADHA and EHHADH and ECHS1. PMID 9920399, 10407780, 9568246, 7923814.
- (S)-3-hydroxypalmitoleoyl-CoA + NAD+ => 3-oxopalmitoleoyl-CoA + H+ + NADH in the mitochondria. MAR03254 (EC 1.1.1.35, 1.1.1.211), encoded by HSD17B10 and HADHA and HADH. PMID 7923814, 8319713, 11427448, 9920399.
- 3-oxopalmitoleoyl-CoA + CoA => (7Z)-tetradecenoyl-CoA + acetyl-CoA in the mitochondria. MAR03256 (EC 2.3.1.16, 1.1.1.211), encoded by HADHA and HADHB and ACAA2. PMID 7923814, 9920399, 9568246.
- (7Z)-tetradecenoyl-CoA + FAD => FADH2 + trans,cis-myristo-2,7-dienoyl-CoA in the mitochondria. MAR03258 (EC 1.3.8.7, 1.3.8.8, 1.3.8.9, 1.3.99.-), encoded by ACADVL or ACADL or ACADM or ACAD9. PMID 1047780, 8973539, 11135616.
- H2O + trans,cis-myristo-2,7-dienoyl-CoA => cis-(3S)-hydroxytetradec-7-enoyl-CoA in the mitochondria. MAR03260 (EC 4.2.1.17), encoded by HADHA and EHHADH and ECHS1. PMID 9568246, 7923814, 9920399, 10407780.
- cis-(3S)-hydroxytetradec-7-enoyl-CoA + NAD+ => 3-oxomyrist-7-enoyl-CoA + H+ + NADH in the mitochondria. MAR03262 (EC 1.1.1.35, 1.1.1.211), encoded by HSD17B10 and HADHA and HADH. PMID 8319713, 11427448, 9920399, 7923814.
- 3-oxomyrist-7-enoyl-CoA + CoA => (5Z)-dodecenoyl-CoA + acetyl-CoA in the mitochondria. MAR03264 (EC 2.3.1.16, 1.1.1.211), encoded by HADHA and HADHB and ACAA2. PMID 9920399, 9568246, 7923814.
- (2E)-dodecenoyl-CoA <=> (5Z)-dodecenoyl-CoA in the mitochondria. MAR03272 (EC 5.3.3.8, 5.3.3.-), encoded by ECH1 or ECI1 or ECI2. PMID 8486162. KEGG R04100; MetaNetX MNXR108657, MNXR97183.